Path2Models BMID000000140765: Aflatoxin biosynthesis
Organism: Agrobacterium tumefaciens (strain C58 / ATCC 33970)
1 reaction and 6 genes.
The model assigns no subsystems; reactions are grouped by the KEGG pathway of their KEGG reaction, so a group may be only a fragment of its pathway. Arrows are two-way because the pipeline did not curate directions.

1. Acetyl-CoA:carbon-dioxide ligase (ADP-forming), EC 6.4.1.2
   H(+) + malonyl-CoA(5-) + ADP + phosphate <=> acetyl-CoA(4-) + ATP + bicarbonate  (intracellular)
   Genes: accD or accC or accB or ATU_RS16855 or ATU_RS19990 or accC or ATU_RS18235

Genes: accD, accC, accB, ATU_RS16855, ATU_RS19990, ATU_RS18235